A KEGG organism pathway
Organism: Corynebacterium renale (Prokaryotes > Bacteria > Actinomycetota > Corynebacterium) (part 3 of 5)
Derived from the reference map by orthology, which does not show that the pathway is active here.

## Reaction sequence 37 (genes listed for only part of it)
1) GTP <=> 2,5-Diamino-6-(5-phospho-D-ribosylamino)pyrimidin-4(3H)-one. GTP + 4 H2O <=> Formate + 2,5-Diamino-6-(5-phospho-D-ribosylamino)pyrimidin-4(3H)-one + 2 Orthophosphate (R00425, EC 3.5.4.25). Catalysed by 3,4-dihydroxy 2-butanone 4-phosphate synthase / GTP cyclohydrolase II: ribA (NCTC7448_01976).
2) 2,5-Diamino-6-(5-phospho-D-ribosylamino)pyrimidin-4(3H)-one <=> 5-Amino-6-(5'-phosphoribosylamino)uracil. 2,5-Diamino-6-(5-phospho-D-ribosylamino)pyrimidin-4(3H)-one + H2O <=> 5-Amino-6-(5'-phosphoribosylamino)uracil + Ammonia (R03459, EC 3.5.4.26). Catalysed by diaminohydroxyphosphoribosylaminopyrimidine deaminase / 5-amino-6-(5-phosphoribosylamino)uracil reductase: ribD_1 (NCTC7448_01978).
3) 5-Amino-6-(5'-phosphoribosylamino)uracil <=> 5-Amino-6-(5'-phospho-D-ribitylamino)uracil. 5-Amino-6-(5'-phospho-D-ribitylamino)uracil + NADP+ <=> 5-Amino-6-(5'-phosphoribosylamino)uracil + NADPH + H+ (R03458, EC 1.1.1.193). Catalysed by diaminohydroxyphosphoribosylaminopyrimidine deaminase / 5-amino-6-(5-phosphoribosylamino)uracil reductase: ribD_1.
4) 5-Amino-6-(5'-phospho-D-ribitylamino)uracil <=> 5-Amino-6-(1-D-ribitylamino)uracil. Reaction R07280. No gene is listed for this step.
5) New starting compound: D-Ribulose 5-phosphate <=> L-3,4-Dihydroxybutan-2-one 4-phosphate. D-Ribulose 5-phosphate <=> L-3,4-Dihydroxybutan-2-one 4-phosphate + Formate (R07281, EC 4.1.99.12). Catalysed by 3,4-dihydroxy 2-butanone 4-phosphate synthase / GTP cyclohydrolase II: ribA.
6) 5-Amino-6-(1-D-ribitylamino)uracil + L-3,4-Dihydroxybutan-2-one 4-phosphate <=> 6,7-Dimethyl-8-(D-ribityl)lumazine. 5-Amino-6-(1-D-ribitylamino)uracil + L-3,4-Dihydroxybutan-2-one 4-phosphate <=> 6,7-Dimethyl-8-(D-ribityl)lumazine + 2 H2O + Orthophosphate (R04457, EC 2.5.1.78). Catalysed by 6,7-dimethyl-8-ribityllumazine synthase: ribH (NCTC7448_01975).
7) 6,7-Dimethyl-8-(D-ribityl)lumazine <=> Riboflavin. 2 6,7-Dimethyl-8-(D-ribityl)lumazine <=> Riboflavin + 5-Amino-6-(1-D-ribitylamino)uracil (R00066, EC 2.5.1.9). Catalysed by riboflavin synthase: RibC (NCTC7448_01977).
8) Riboflavin <=> FMN. ATP + Riboflavin <=> ADP + FMN (R00549, EC 2.7.1.26). Catalysed by riboflavin kinase / FMN adenylyltransferase: ribF (NCTC7448_02116).
9) FMN <=> FAD. ATP + FMN <=> Diphosphate + FAD (R00161, EC 2.7.7.2). Catalysed by riboflavin kinase / FMN adenylyltransferase: ribF.

## Reaction sequence 38 (genes listed for only part of it)
1) Chorismate <=> Isochorismate (R01717, EC 5.4.4.2). Catalysed by isochorismate synthase: dhbC (NCTC7448_01765).
2) Isochorismate <=> 2-Succinyl-5-enolpyruvyl-6-hydroxy-3-cyclohexene-1-carboxylate. Isochorismate + 2-Oxoglutarate <=> 2-Succinyl-5-enolpyruvyl-6-hydroxy-3-cyclohexene-1-carboxylate + CO2 (R08165, EC 2.2.1.9). Catalysed by 2-succinyl-5-enolpyruvyl-6-hydroxy-3-cyclohexene-1-carboxylate synthase: menD (NCTC7448_01185).
3) 2-Succinyl-5-enolpyruvyl-6-hydroxy-3-cyclohexene-1-carboxylate <=> (1R,6R)-6-Hydroxy-2-succinylcyclohexa-2,4-diene-1-carboxylate. Reaction R08166. No gene is listed for this step.
4) (1R,6R)-6-Hydroxy-2-succinylcyclohexa-2,4-diene-1-carboxylate <=> 2-Succinylbenzoate. 2-Succinylbenzoate + H2O <=> (1R,6R)-6-Hydroxy-2-succinylcyclohexa-2,4-diene-1-carboxylate (R04031, EC 4.2.1.113). Catalysed by o-succinylbenzoate synthase: ykfB (NCTC7448_01183).
5) 2-Succinylbenzoate <=> 2-Succinylbenzoyl-CoA. ATP + 2-Succinylbenzoate + CoA <=> AMP + Diphosphate + 2-Succinylbenzoyl-CoA (R04030, EC 6.2.1.26). Catalysed by o-succinylbenzoate---CoA ligase: menE (NCTC7448_01178).
6) 2-Succinylbenzoyl-CoA <=> 1,4-Dihydroxy-2-naphthoyl-CoA. 2-Succinylbenzoyl-CoA <=> 1,4-Dihydroxy-2-naphthoyl-CoA + H2O (R07263, EC 4.1.3.36). Catalysed by naphthoate synthase: menB (NCTC7448_01181).
7) 1,4-Dihydroxy-2-naphthoyl-CoA <=> 1,4-Dihydroxy-2-naphthoate. Reaction R07262. No gene is listed for this step.
8) 1,4-Dihydroxy-2-naphthoate + all-trans-Polyprenyl diphosphate <=> Demethylmenaquinol. all-trans-Polyprenyl diphosphate + 1,4-Dihydroxy-2-naphthoate <=> Demethylmenaquinol + Diphosphate + CO2 (R10757, EC 2.5.1.74). Catalysed by 1,4-dihydroxy-2-naphthoate polyprenyltransferase: menA (NCTC7448_01176).
9) Demethylmenaquinol <=> Menaquinol. Demethylmenaquinol + S-Adenosyl-L-methionine <=> Menaquinol + S-Adenosyl-L-homocysteine (R09736, EC 2.1.1.163). Catalysed by demethylmenaquinone methyltransferase / 2-methoxy-6-polyprenyl-1,4-benzoquinol methylase: ubiE (NCTC7448_01188).

## Reaction sequence 39 (genes listed for only part of it)
1) Phosphoenolpyruvate + D-Erythrose 4-phosphate <=> 2-Dehydro-3-deoxy-D-arabino-heptonate 7-phosphate. Phosphoenolpyruvate + D-Erythrose 4-phosphate + H2O <=> 2-Dehydro-3-deoxy-D-arabino-heptonate 7-phosphate + Orthophosphate (R01826, EC 2.5.1.54). Catalysed by 3-deoxy-7-phosphoheptulonate synthase: aroG (NCTC7448_00027).
2) 2-Dehydro-3-deoxy-D-arabino-heptonate 7-phosphate <=> 3-Dehydroquinate. 2-Dehydro-3-deoxy-D-arabino-heptonate 7-phosphate <=> 3-Dehydroquinate + Orthophosphate (R03083, EC 4.2.3.4). Catalysed by 3-dehydroquinate synthase: aroB (NCTC7448_02002).
3) 3-Dehydroquinate <=> 3-Dehydroshikimate. 3-Dehydroquinate <=> 3-Dehydroshikimate + H2O (R03084, EC 4.2.1.10). Catalysed by 3-dehydroquinate dehydratase II: aroD (NCTC7448_02001).
4) 3-Dehydroshikimate <=> Shikimate. Reaction R02413. No gene is listed for this step.
5) Shikimate <=> Shikimate 3-phosphate. ATP + Shikimate <=> ADP + Shikimate 3-phosphate (R02412, EC 2.7.1.71). Catalysed by shikimate kinase: aroK (NCTC7448_02003).
6) Shikimate 3-phosphate <=> 5-O-(1-Carboxyvinyl)-3-phosphoshikimate. Phosphoenolpyruvate + Shikimate 3-phosphate <=> Orthophosphate + 5-O-(1-Carboxyvinyl)-3-phosphoshikimate (R03460, EC 2.5.1.19). Catalysed by 3-phosphoshikimate 1-carboxyvinyltransferase: AroA (NCTC7448_01398).
7) 5-O-(1-Carboxyvinyl)-3-phosphoshikimate <=> Chorismate. 5-O-(1-Carboxyvinyl)-3-phosphoshikimate <=> Chorismate + Orthophosphate (R01714, EC 4.2.3.5). Catalysed by chorismate synthase: aroC (NCTC7448_02004).

## Reaction sequence 40
1) L-Glutamine <=> Carbamoyl phosphate. 2 ATP + L-Glutamine + HCO3- + H2O <=> 2 ADP + Orthophosphate + L-Glutamate + Carbamoyl phosphate (R00575, EC 6.3.5.5). Catalysed by carbamoyl-phosphate synthase large subunit: carB (NCTC7448_01990); carbamoyl-phosphate synthase small subunit: carA (NCTC7448_01991).
2) Carbamoyl phosphate <=> N-Carbamoyl-L-aspartate. Carbamoyl phosphate + L-Aspartate <=> Orthophosphate + N-Carbamoyl-L-aspartate (R01397, EC 2.1.3.2). Catalysed by aspartate carbamoyltransferase catalytic subunit: pyrB (NCTC7448_01993).
3) N-Carbamoyl-L-aspartate <=> (S)-Dihydroorotate. (S)-Dihydroorotate + H2O <=> N-Carbamoyl-L-aspartate (R01993, EC 3.5.2.3). Catalysed by dihydroorotase: pyrC (NCTC7448_01992).
4) (S)-Dihydroorotate <=> Orotate. (S)-Dihydroorotate + Quinone <=> Orotate + Hydroquinone (R01868, EC 1.3.5.2). Catalysed by dihydroorotate dehydrogenase: pyrD (NCTC7448_01930).
5) Orotate + 5-Phospho-alpha-D-ribose 1-diphosphate <=> Orotidine 5'-phosphate. Orotidine 5'-phosphate + Diphosphate <=> Orotate + 5-Phospho-alpha-D-ribose 1-diphosphate (R01870, EC 2.4.2.10). Catalysed by orotate phosphoribosyltransferase: pyrE (NCTC7448_00510).
6) Orotidine 5'-phosphate <=> UMP. Orotidine 5'-phosphate <=> UMP + CO2 (R00965, EC 4.1.1.23). Catalysed by orotidine-5'-phosphate decarboxylase: pyrF (NCTC7448_01989).

## Reaction sequence 41
1) Very-long-chain acyl-CoA <=> Very-long-chain alpha-carboxyacyl-CoA. ATP + Very-long-chain acyl-CoA + HCO3- <=> ADP + Orthophosphate + Very-long-chain alpha-carboxyacyl-CoA (R13256, EC 6.4.1.-). Catalysed by acetyl-CoA/propionyl-CoA/long-chain acyl-CoA carboxylase, biotin carboxylase, biotin carboxyl carrier protein: accBC (NCTC7448_01354), cfiB (NCTC7448_01549); long-chain acyl-CoA carboxylase carboxyl transferase subunit: accD5 (NCTC7448_00616); propionyl-CoA/long-chain acyl-CoA carboxylase carboxyl transferase subunit: DtsR2 (NCTC7448_01363), dtsR (NCTC7448_01365).
2) New starting compound: Meromycolic acid <=> Meromycoloyl-[acp Pks13]. ATP + Meromycolic acid + Acyl-carrier protein <=> AMP + Diphosphate + Meromycoloyl-[acp Pks13] (R13274, EC 6.2.1.-). Catalysed by fatty acyl-AMP ligase FadD32: NCTC7448_00618.
3) Meromycoloyl-[acp Pks13] + Very-long-chain alpha-carboxyacyl-CoA + alpha,alpha-Trehalose <=> Trehalose mycolic-beta-ketoester. Meromycoloyl-[acp] + Very-long-chain alpha-carboxyacyl-CoA + alpha,alpha-Trehalose <=> Trehalose mycolic-beta-ketoester + CoA + CO2 + Acyl-carrier protein (R13275). Catalysed by polyketide synthase 13: Pks (NCTC7448_00617).
4) Trehalose mycolic-beta-ketoester <=> Trehalose monomycolate. Trehalose monomycolate + NADP+ <=> Trehalose mycolic-beta-ketoester + NADPH + H+ (R13276). Catalysed by mycolic acid reductase: actIII_1 (NCTC7448_00283).
5) Trehalose monomycolate <=> Trehalose dimycolate. 2 Trehalose monomycolate <=> alpha,alpha-Trehalose + Trehalose dimycolate (R13277, EC 2.3.1.122). Catalysed by diacylglycerol O-acyltransferase / trehalose O-mycolyltransferase / mycolyltransferase Ag85: fbpC (NCTC7448_00622).
6) From the product of step 4: Trehalose monomycolate <=> mAGP. Trehalose monomycolate + AGP <=> alpha,alpha-Trehalose + mAGP (R13278, EC 2.3.1.-). Catalysed by diacylglycerol O-acyltransferase / trehalose O-mycolyltransferase / mycolyltransferase Ag85: fbpC.
7) From the product of step 4: Trehalose monomycolate + D-Glucose <=> Glucose monomycolate. Trehalose monomycolate + D-Glucose <=> alpha,alpha-Trehalose + Glucose monomycolate (R13280, EC 2.3.1.-). Catalysed by diacylglycerol O-acyltransferase / trehalose O-mycolyltransferase / mycolyltransferase Ag85: fbpC.

## Reaction sequence 42
1) Acetyl-CoA <=> Malonyl-CoA. ATP + Acetyl-CoA + HCO3- <=> ADP + Orthophosphate + Malonyl-CoA (R00742, EC 6.4.1.2). Catalysed by acetyl-CoA/propionyl-CoA/long-chain acyl-CoA carboxylase, biotin carboxylase, biotin carboxyl carrier protein: accBC, cfiB.
2) Malonyl-CoA <=> Malonyl-[acyl-carrier protein]. Malonyl-CoA + Acyl-carrier protein <=> CoA + Malonyl-[acyl-carrier protein] (R01626, EC 2.3.1.-). Catalysed by fatty acid synthase, bacteria type: fasB, kasB.
3) From the substrate of step 1: Acetyl-CoA <=> Acetyl-[acyl-carrier protein]. Acetyl-CoA + Acyl-carrier protein <=> CoA + Acetyl-[acyl-carrier protein] (R01624, EC 2.3.1.-). Catalysed by fatty acid synthase, bacteria type: fasB, kasB.
4) Acetyl-[acyl-carrier protein] + Malonyl-[acyl-carrier protein] <=> Acetoacetyl-[acp]. Reaction R04355 (fasB, kasB), as in step 1 of reaction sequence 1.

## Reaction sequence 43 (genes listed for only part of it)
1) GTP <=> (8S)-3',8-Cyclo-7,8-dihydroguanosine 5'-triphosphate. GTP + S-Adenosyl-L-methionine + Reduced acceptor <=> (8S)-3',8-Cyclo-7,8-dihydroguanosine 5'-triphosphate + 5'-Deoxyadenosine + L-Methionine + Acceptor (R09394, EC 4.1.99.22). Catalysed by GTP 3',8-cyclase: moaA (NCTC7448_01694).
2) (8S)-3',8-Cyclo-7,8-dihydroguanosine 5'-triphosphate <=> Precursor Z. (8S)-3',8-Cyclo-7,8-dihydroguanosine 5'-triphosphate + H2O <=> Precursor Z + Diphosphate (R11372, EC 4.6.1.17). Catalysed by cyclic pyranopterin monophosphate synthase: moaC (NCTC7448_01692).
3) Precursor Z <=> Molybdopterin. Precursor Z + 2 Thiocarboxy-[sulfur-carrier protein] <=> Molybdopterin + 2 Sulfur-carrier protein (R09395, EC 2.8.1.12). Catalysed by molybdopterin synthase catalytic subunit: MoaE (NCTC7448_01690).
4) Molybdopterin <=> Adenylated molybdopterin. Reaction R09726. No gene is listed for this step.
5) Adenylated molybdopterin <=> Molybdoenzyme molybdenum cofactor. Adenylated molybdopterin + Molybdate <=> Molybdoenzyme molybdenum cofactor + AMP + H2O (R09735, EC 2.10.1.1). Catalysed by molybdopterin molybdotransferase: moeA (NCTC7448_01509), moeA1 (NCTC7448_01688), MoeA3 (NCTC7448_01693).

## Reaction sequence 44 (genes listed for only part of it)
1) AMP <=> IMP. Reaction R00181. No gene is listed for this step.
2) IMP <=> Inosine. IMP + H2O <=> Inosine + Orthophosphate (R01126, EC 3.1.3.5). Catalysed by 5'-nucleotidase: yhcR (NCTC7448_00600); 5'-nucleotidase: NagD (NCTC7448_00089).
3) From the substrate of step 1: AMP <=> Adenosine. AMP + H2O <=> Adenosine + Orthophosphate (R00183, EC 3.1.3.5). Catalysed by 5'-nucleotidase: yhcR; 5'-nucleotidase: NagD.
4) Adenosine <=> Inosine. Adenosine + H2O <=> Inosine + Ammonia (R01560, EC 3.5.4.4). Catalysed by adenosine deaminase: NCTC7448_01342; purine-nucleoside/S-methyl-5'-thioadenosine phosphorylase / adenosine deaminase: yfiH (NCTC7448_00005).
5) Inosine <=> Hypoxanthine. Inosine + Orthophosphate <=> Hypoxanthine + alpha-D-Ribose 1-phosphate (R01863, EC 2.4.2.1). Catalysed by purine-nucleoside phosphorylase: deoD (NCTC7448_00227); purine-nucleoside/S-methyl-5'-thioadenosine phosphorylase / adenosine deaminase: yfiH.
6) Hypoxanthine <=> Xanthine. Reaction R01768 or R01769. No gene is listed for this step.
7) Xanthine <=> Urate. Reaction R02103 or R02107. No gene is listed for this step.

## Reaction sequence 45
1) Chorismate <=> Prephenate (R01715, EC 5.4.99.5). Catalysed by chorismate mutase: Csm (NCTC7448_01486).
2) Prephenate <=> Phenylpyruvate. Prephenate <=> Phenylpyruvate + H2O + CO2 (R01373, EC 4.2.1.51). Catalysed by prephenate dehydratase: pheA (NCTC7448_00672).
3) Phenylpyruvate <=> L-Phenylalanine. L-Phenylalanine + 2-Oxoglutarate <=> Phenylpyruvate + L-Glutamate (R00694, EC 2.6.1.9). Catalysed by histidinol-phosphate aminotransferase: pat, hisC.

## Reaction sequence 46
1) Chorismate <=> Prephenate. Reaction R01715 (Csm), as in step 1 of reaction sequence 45.
2) Prephenate <=> 3-(4-Hydroxyphenyl)pyruvate. Prephenate + NAD+ <=> 3-(4-Hydroxyphenyl)pyruvate + CO2 + NADH + H+ (R01728, EC 1.3.1.12). Catalysed by prephenate dehydrogenase: tyrA (NCTC7448_00937).
3) 3-(4-Hydroxyphenyl)pyruvate <=> L-Tyrosine. L-Tyrosine + 2-Oxoglutarate <=> 3-(4-Hydroxyphenyl)pyruvate + L-Glutamate (R00734, EC 2.6.1.9). Catalysed by histidinol-phosphate aminotransferase: pat, hisC.

## Reaction sequence 47 (genes listed for only part of it)
1) UMP <=> UDP. ATP + UMP <=> ADP + UDP (R00158, EC 2.7.4.22). Catalysed by uridylate kinase: pyrH (NCTC7448_02143).
2) UDP <=> UTP. ATP + UDP <=> ADP + UTP (R00156, EC 2.7.4.6). Catalysed by nucleoside-diphosphate kinase: ndk.
3) UTP <=> CTP. Reaction R00571 or R00573. No gene is listed for this step.
4) CTP <=> CDP. ATP + CDP <=> ADP + CTP (R00570, EC 2.7.4.6). Catalysed by nucleoside-diphosphate kinase: ndk.

## Reaction sequence 48 (genes listed for only part of it)
1) Tetrahydrofolate <=> 5,10-Methylenetetrahydrofolate. 5,10-Methylenetetrahydrofolate + Glycine + H2O <=> Tetrahydrofolate + L-Serine (R00945, EC 2.1.2.1). Catalysed by glycine hydroxymethyltransferase: glyA1 (NCTC7448_01600).
2) 5,10-Methylenetetrahydrofolate <=> 5,10-Methenyltetrahydrofolate. 5,10-Methylenetetrahydrofolate + NADP+ <=> 5,10-Methenyltetrahydrofolate + NADPH (R01220, EC 1.5.1.5). Catalysed by methylenetetrahydrofolate dehydrogenase (NADP+) / methenyltetrahydrofolate cyclohydrolase: folD (NCTC7448_01331).
3) 5,10-Methenyltetrahydrofolate <=> 10-Formyltetrahydrofolate. 5,10-Methenyltetrahydrofolate + H2O <=> 10-Formyltetrahydrofolate + H+ (R01655, EC 3.5.4.9). Catalysed by methylenetetrahydrofolate dehydrogenase (NADP+) / methenyltetrahydrofolate cyclohydrolase: folD.
4) 10-Formyltetrahydrofolate <=> Tetrahydrofolate. Reaction R00943. No gene is listed for this step.

## Reaction sequence 49 (genes listed for only part of it)
1) L-Valine <=> 3-Methyl-2-oxobutanoic acid. Reaction R01214 (ilvE), as in step 5 of reaction sequence 6.
2) 3-Methyl-2-oxobutanoic acid <=> 2-Dehydropantoate. 5,10-Methylenetetrahydrofolate + 3-Methyl-2-oxobutanoic acid + H2O <=> Tetrahydrofolate + 2-Dehydropantoate (R01226, EC 2.1.2.11). Catalysed by 3-methyl-2-oxobutanoate hydroxymethyltransferase: panB (NCTC7448_01018).
3) 2-Dehydropantoate <=> (R)-Pantoate. Reaction R02472. No gene is listed for this step.
4) New starting compound: L-Aspartate <=> beta-Alanine. Reaction R00489. No gene is listed for this step.
5) (R)-Pantoate + beta-Alanine <=> Pantothenate. ATP + (R)-Pantoate + beta-Alanine <=> AMP + Diphosphate + Pantothenate (R02473, EC 6.3.2.1). Catalysed by pantoate--beta-alanine ligase: panC_1 (NCTC7448_00448), panC_2 (NCTC7448_01017).

## Reaction sequence 50 (genes listed for only part of it)
1) Sulfate <=> Adenylyl sulfate. ATP + Sulfate <=> Diphosphate + Adenylyl sulfate (R00529, EC 2.7.7.4). Catalysed by sulfate adenylyltransferase subunit 1: cysNC (NCTC7448_00570); sulfate adenylyltransferase subunit 2: cysD (NCTC7448_00571).
2) Adenylyl sulfate <=> 3'-Phosphoadenylyl sulfate. Reaction R00509. No gene is listed for this step.
3) 3'-Phosphoadenylyl sulfate <=> Sulfite. Thioredoxin + 3'-Phosphoadenylyl sulfate <=> Thioredoxin disulfide + Sulfite + Adenosine 3',5'-bisphosphate (R02021, EC 1.8.4.8). Catalysed by phosphoadenosine phosphosulfate reductase: cysH (NCTC7448_00572).
4) Sulfite <=> Hydrogen sulfide. Hydrogen sulfide + 6 Oxidized ferredoxin + 3 H2O <=> Sulfite + 6 Reduced ferredoxin + 6 H+ (R00859, EC 1.8.7.1). Catalysed by sulfite reductase (ferredoxin): sir (NCTC7448_00574), cysI (NCTC7448_00575).

## Reaction sequence 51 (genes listed for only part of it)
1) Pyruvate <=> (R)-2-Methylmalate. Reaction R07399. No gene is listed for this step.
2) (R)-2-Methylmalate <=> 2-Methylmaleate. (R)-2-Methylmalate <=> 2-Methylmaleate + H2O (R03896, EC 4.2.1.35). Catalysed by 3-isopropylmalate/(R)-2-methylmalate dehydratase large subunit: leuC; 3-isopropylmalate/(R)-2-methylmalate dehydratase small subunit: leuD.
3) 2-Methylmaleate <=> D-erythro-3-Methylmalate. 2-Methylmaleate + H2O <=> D-erythro-3-Methylmalate (R03898, EC 4.2.1.35). Catalysed by 3-isopropylmalate/(R)-2-methylmalate dehydratase large subunit: leuC; 3-isopropylmalate/(R)-2-methylmalate dehydratase small subunit: leuD.
4) D-erythro-3-Methylmalate <=> 2-Oxobutanoate. 2-Oxobutanoate + CO2 + NADH + H+ <=> D-erythro-3-Methylmalate + NAD+ (R00994, EC 1.1.1.85). Catalysed by 3-isopropylmalate dehydrogenase: leuB.

## Reaction sequence 52 (genes listed for only part of it)
1) L-Methionine <=> S-Adenosyl-L-methionine. Orthophosphate + Diphosphate + S-Adenosyl-L-methionine <=> ATP + L-Methionine + H2O (R00177, EC 2.5.1.6). Catalysed by S-adenosylmethionine synthetase: metK (NCTC7448_01984).
2) S-Adenosyl-L-methionine <=> S-Adenosyl-L-homocysteine. Reaction R04858. No gene is listed for this step.
3) S-Adenosyl-L-homocysteine <=> L-Homocysteine. S-Adenosyl-L-homocysteine + H2O <=> Adenosine + L-Homocysteine (R00192, EC 3.13.2.1). Catalysed by adenosylhomocysteinase: ahcY (NCTC7448_01383).
4) L-Serine + L-Homocysteine <=> L-Cystathionine. Reaction R01290. No gene is listed for this step.

## Reaction sequence 53 (genes listed for only part of it)
1) GMP <=> Guanosine. GMP + H2O <=> Guanosine + Orthophosphate (R01227, EC 3.1.3.5). Catalysed by 5'-nucleotidase: yhcR; 5'-nucleotidase: NagD.
2) Guanosine <=> Guanine. Guanosine + Orthophosphate <=> Guanine + alpha-D-Ribose 1-phosphate (R02147, EC 2.4.2.1). Catalysed by purine-nucleoside phosphorylase: deoD; purine-nucleoside/S-methyl-5'-thioadenosine phosphorylase / adenosine deaminase: yfiH.
3) Guanine <=> Xanthine. Reaction R01676. No gene is listed for this step.
4) Xanthine <=> Urate. Reaction R02103 or R02107. No gene is listed for this step.

## Reaction sequence 54 (genes listed for only part of it)
1) 5-(2-Hydroxyethyl)-4-methylthiazole <=> 4-Methyl-5-(2-phosphooxyethyl)thiazole. ATP + 5-(2-Hydroxyethyl)-4-methylthiazole <=> ADP + 4-Methyl-5-(2-phosphooxyethyl)thiazole (R04448, EC 2.7.1.50). Catalysed by hydroxyethylthiazole kinase: ThiM (NCTC7448_00158).
2) New starting compound: 4-Amino-5-hydroxymethyl-2-methylpyrimidine <=> 4-Amino-2-methyl-5-(phosphooxymethyl)pyrimidine. Reaction R03471. No gene is listed for this step.
3) 4-Amino-2-methyl-5-(phosphooxymethyl)pyrimidine <=> 4-Amino-5-hydroxymethyl-2-methylpyrimidine diphosphate. Reaction R04509. No gene is listed for this step.
4) 4-Amino-5-hydroxymethyl-2-methylpyrimidine diphosphate + 4-Methyl-5-(2-phosphooxyethyl)thiazole <=> Thiamin monophosphate. 4-Amino-5-hydroxymethyl-2-methylpyrimidine diphosphate + 4-Methyl-5-(2-phosphooxyethyl)thiazole <=> Diphosphate + Thiamin monophosphate (R03223, EC 2.5.1.3). Catalysed by thiamine-phosphate pyrophosphorylase: thiE_1 (NCTC7448_00159), thiE_2 (NCTC7448_00654).

## Further reactions
- trans-Hexadec-2-enoyl-CoA <=> (S)-3-Hydroxyhexadecanoyl-CoA. (S)-3-Hydroxyhexadecanoyl-CoA <=> trans-Hexadec-2-enoyl-CoA + H2O (R04738, EC 4.2.1.17). Catalysed by enoyl-CoA hydratase: echA1 (NCTC7448_01569).
- trans-Tetradec-2-enoyl-CoA <=> (S)-3-Hydroxytetradecanoyl-CoA. (S)-3-Hydroxytetradecanoyl-CoA <=> trans-Tetradec-2-enoyl-CoA + H2O (R04740, EC 4.2.1.17). Catalysed by enoyl-CoA hydratase: echA1.
- 2-trans-Dodecenoyl-CoA <=> (S)-3-Hydroxydodecanoyl-CoA. (S)-3-Hydroxydodecanoyl-CoA <=> 2-trans-Dodecenoyl-CoA + H2O (R04170, EC 4.2.1.17). Catalysed by enoyl-CoA hydratase: echA1.
- trans-Dec-2-enoyl-CoA <=> (S)-Hydroxydecanoyl-CoA. (S)-Hydroxydecanoyl-CoA <=> trans-Dec-2-enoyl-CoA + H2O (R04744, EC 4.2.1.17). Catalysed by enoyl-CoA hydratase: echA1.
- trans-Oct-2-enoyl-CoA <=> (S)-3-Hydroxyoctanoyl-CoA. (S)-3-Hydroxyoctanoyl-CoA <=> trans-Oct-2-enoyl-CoA + H2O (R04746, EC 4.2.1.17). Catalysed by enoyl-CoA hydratase: echA1.
- trans-Hex-2-enoyl-CoA <=> (S)-Hydroxyhexanoyl-CoA. (S)-Hydroxyhexanoyl-CoA <=> trans-Hex-2-enoyl-CoA + H2O (R04749, EC 4.2.1.17). Catalysed by enoyl-CoA hydratase: echA1.
- Crotonoyl-CoA <=> (S)-3-Hydroxybutanoyl-CoA. (S)-3-Hydroxybutanoyl-CoA <=> Crotonoyl-CoA + H2O (R03026, EC 4.2.1.17). Catalysed by enoyl-CoA hydratase: echA1.
- 3-Hydroxypropionyl-CoA <=> Propenoyl-CoA. 3-Hydroxypropionyl-CoA <=> Propenoyl-CoA + H2O (R03045, EC 4.2.1.17). Catalysed by enoyl-CoA hydratase: echA1.
- Propanoyl-CoA <=> (S)-Methylmalonyl-CoA. ATP + Propanoyl-CoA + HCO3- <=> ADP + Orthophosphate + (S)-Methylmalonyl-CoA (R01859, EC 6.4.1.3). Catalysed by acetyl-CoA/propionyl-CoA/long-chain acyl-CoA carboxylase, biotin carboxylase, biotin carboxyl carrier protein: accBC, cfiB; propionyl-CoA/long-chain acyl-CoA carboxylase carboxyl transferase subunit: DtsR2, dtsR.
- Catechol <=> 2-Hydroxymuconate semialdehyde. Catechol + Oxygen <=> 2-Hydroxymuconate semialdehyde (R00816, EC 1.13.11.2). Catalysed by catechol 2,3-dioxygenase: catE (NCTC7448_00273).
- 2-Hydroxymuconate <=> gamma-Oxalocrotonate (R03966, EC 5.3.2.6). Catalysed by 4-oxalocrotonate tautomerase: dmpI (NCTC7448_00219).
- 4-Methylcatechol <=> 2-Hydroxy-5-methyl-cis,cis-muconic semialdehyde. 4-Methylcatechol + Oxygen <=> 2-Hydroxy-5-methyl-cis,cis-muconic semialdehyde (R05295, EC 1.13.11.2). Catalysed by catechol 2,3-dioxygenase: catE.
- 2-Hydroxy-5-methyl-cis,cis-muconate <=> 2-Oxo-5-methyl-cis-muconate (R05389, EC 5.3.2.6). Catalysed by 4-oxalocrotonate tautomerase: dmpI.
- Pyruvate <=> Oxaloacetate. ATP + Pyruvate + HCO3- <=> ADP + Orthophosphate + Oxaloacetate (R00344, EC 6.4.1.1). Catalysed by pyruvate carboxylase: pyc (NCTC7448_01352).
- 2-Oxoglutarate <=> L-Glutamate. L-Glutamate + NADP+ + H2O <=> 2-Oxoglutarate + Ammonia + NADPH + H+ (R00248, EC 1.4.1.4). Catalysed by glutamate dehydrogenase (NADP+): gdh (NCTC7448_02176).
- D-Erythrose 4-phosphate + Glycerone phosphate <=> Sedoheptulose 1,7-bisphosphate. Sedoheptulose 1,7-bisphosphate <=> Glycerone phosphate + D-Erythrose 4-phosphate (R01829, EC 4.1.2.13). Catalysed by fructose-bisphosphate aldolase, class II: fba.
- 5'-Methylthioadenosine <=> 5-Methylthio-D-ribose. 5'-Methylthioadenosine + H2O <=> Adenine + 5-Methylthio-D-ribose (R01401, EC 3.2.2.9). Catalysed by adenosylhomocysteine nucleosidase: mtnN (NCTC7448_00092).
- 5'-Methylthioadenosine <=> S-Methyl-5-thio-D-ribose 1-phosphate. 5'-Methylthioadenosine + Orthophosphate <=> Adenine + S-Methyl-5-thio-D-ribose 1-phosphate (R01402, EC 2.4.2.28). Catalysed by purine-nucleoside/S-methyl-5'-thioadenosine phosphorylase / adenosine deaminase: yfiH.
- Uroporphyrinogen III <=> Precorrin 2. 2 S-Adenosyl-L-methionine + Uroporphyrinogen III <=> 2 S-Adenosyl-L-homocysteine + Precorrin 2 (R03194, EC 2.1.1.107). Catalysed by uroporphyrin-III C-methyltransferase: cobA (NCTC7448_00567); uroporphyrinogen III methyltransferase / synthase: cysG.
- Cobalt-precorrin 6 <=> Cobalt-dihydro-precorrin 6. Cobalt-precorrin 6 + NADH + H+ <=> Cobalt-dihydro-precorrin 6 + NAD+ (R05812, EC 1.3.1.106). Catalysed by precorrin-6A/cobalt-precorrin-6A reductase: cobK (NCTC7448_01902).
- Geranylgeranyl diphosphate <=> Prephytoene diphosphate. 2 Geranylgeranyl diphosphate <=> Diphosphate + Prephytoene diphosphate (R02065, EC 2.5.1.32). Catalysed by 15-cis-phytoene synthase: crtM (NCTC7448_00523).
- Prephytoene diphosphate <=> 15-cis-Phytoene. Prephytoene diphosphate <=> Diphosphate + 15-cis-Phytoene (R04218, EC 2.5.1.32). Catalysed by 15-cis-phytoene synthase: crtM.
- Dolichyl phosphate D-mannose + [Protein]-L-serine <=> (Man)1 (Ser/Thr)1. Dolichyl phosphate D-mannose + [Protein]-L-serine <=> Dolichyl phosphate + G13027 (R07620, EC 2.4.1.109). Catalysed by dolichyl-phosphate-mannose-protein mannosyltransferase: NCTC7448_01515.
- 5-Oxopentanoate <=> Glutarate. 5-Oxopentanoate + NAD+ + H2O <=> Glutarate + NADH + H+ (R02401, EC 1.2.1.20). Catalysed by succinate-semialdehyde dehydrogenase / glutarate-semialdehyde dehydrogenase: gabD2 (NCTC7448_00238), gabD1 (NCTC7448_01115).
- Precorrin 3A <=> Precorrin 3B. Precorrin 3A + Oxygen + NADH + H+ <=> Precorrin 3B + NAD+ + H2O (R05217, EC 1.14.13.83). Catalysed by precorrin-3B synthase: cobG (NCTC7448_01901).
- Precorrin 6X <=> Precorrin 6Y. Precorrin 6Y + NADP+ <=> Precorrin 6X + NADPH + H+ (R05150, EC 1.3.1.54). Catalysed by precorrin-6A/cobalt-precorrin-6A reductase: cobK.
- D-Glycerate <=> 2-Phospho-D-glycerate. D-Glycerate + ATP <=> 2-Phospho-D-glycerate + ADP (R08572, EC 2.7.1.165). Catalysed by glycerate 2-kinase: glxK (NCTC7448_00645), GlxK (NCTC7448_02177).
- 2-Phosphoglycolate <=> Glycolate. 2-Phosphoglycolate + H2O <=> Glycolate + Orthophosphate (R01334, EC 3.1.3.18). Catalysed by phosphoglycolate phosphatase: Pgp2 (NCTC7448_00081).
- Glycolate + Oxygen <=> Glyoxylate + Hydrogen peroxide (R00475, EC 1.1.3.15). Catalysed by glycolate dehydrogenase FAD-linked subunit: NCTC7448_01532.
- Glycine <=> Ammonia. Glycine + Tetrahydrofolate + NAD+ <=> 5,10-Methylenetetrahydrofolate + Ammonia + CO2 + NADH + H+ (R01221, EC 1.4.1.27). Catalysed by dihydrolipoyl dehydrogenase: lpd.
- 1-Deoxy-D-xylulose 5-phosphate + Iminoglycine + Thiocarboxy-[sulfur-carrier protein] <=> 2-[(2R,5Z)-2-Carboxy-4-methylthiazol-5(2H)-ylidene]ethyl phosphate. 1-Deoxy-D-xylulose 5-phosphate + Iminoglycine + Thiocarboxy-[sulfur-carrier protein] <=> 2-[(2R,5Z)-2-Carboxy-4-methylthiazol-5(2H)-ylidene]ethyl phosphate + Sulfur-carrier protein + 2 H2O (R10247, EC 2.8.1.10). Catalysed by thiazole synthase: thiG (NCTC7448_00657).
- 4-Amino-5-hydroxymethyl-2-methylpyrimidine diphosphate + 2-(2-Carboxy-4-methylthiazol-5-yl)ethyl phosphate <=> Thiamin monophosphate. 4-Amino-5-hydroxymethyl-2-methylpyrimidine diphosphate + 2-(2-Carboxy-4-methylthiazol-5-yl)ethyl phosphate <=> Thiamin monophosphate + Diphosphate + CO2 (R10712, EC 2.5.1.3). Catalysed by thiamine-phosphate pyrophosphorylase: thiE_1, thiE_2.
- Thiamin monophosphate <=> Thiamin diphosphate. ATP + Thiamin monophosphate <=> ADP + Thiamin diphosphate (R00617, EC 2.7.4.16). Catalysed by thiamine-monophosphate kinase: thiL (NCTC7448_01804).
- 2-Methoxy-6-all-trans-polyprenyl-1,4-benzoquinol <=> 5-Methoxy-2-methyl-3-(all-trans-polyprenyl)benzene-1,4-diol. S-Adenosyl-L-methionine + 2-Methoxy-6-all-trans-polyprenyl-1,4-benzoquinol <=> S-Adenosyl-L-homocysteine + 5-Methoxy-2-methyl-3-(all-trans-polyprenyl)benzene-1,4-diol (R09737, EC 2.1.1.201). Catalysed by demethylmenaquinone methyltransferase / 2-methoxy-6-polyprenyl-1,4-benzoquinol methylase: ubiE.
- UDP-glucose <=> UDP-glucuronate. UDP-glucose + H2O + 2 NAD+ <=> UDP-glucuronate + 2 NADH + 2 H+ (R00286, EC 1.1.1.22). Catalysed by UDPglucose 6-dehydrogenase: UdgA2 (NCTC7448_00585).
- beta-D-Glucuronoside <=> D-Glucuronate. H2O + beta-D-Glucuronoside <=> D-Glucuronate + Alcohol (R01478, EC 3.2.1.31). Catalysed by beta-glucuronidase: uidA (NCTC7448_00860).
- N-Succinyl-2-L-amino-6-oxoheptanedioate <=> N-Succinyl-LL-2,6-diaminoheptanedioate. N-Succinyl-LL-2,6-diaminoheptanedioate + 2-Oxoglutarate <=> N-Succinyl-2-L-amino-6-oxoheptanedioate + L-Glutamate (R04475, EC 2.6.1.17). Catalysed by acetylornithine/N-succinyldiaminopimelate aminotransferase: argD; N-succinyldiaminopimelate aminotransferase: dapC_1 (NCTC7448_01456).
- Dimethylbenzimidazole <=> N1-(5-Phospho-alpha-D-ribosyl)-5,6-dimethylbenzimidazole. Nicotinate D-ribonucleotide + Dimethylbenzimidazole <=> Nicotinate + N1-(5-Phospho-alpha-D-ribosyl)-5,6-dimethylbenzimidazole + H+ (R04148, EC 2.4.2.21). Catalysed by nicotinate-nucleotide--dimethylbenzimidazole phosphoribosyltransferase: cobT (NCTC7448_00046).
- N1-(5-Phospho-alpha-D-ribosyl)-5,6-dimethylbenzimidazole <=> alpha-Ribazole. N1-(5-Phospho-alpha-D-ribosyl)-5,6-dimethylbenzimidazole + H2O <=> alpha-Ribazole + Orthophosphate (R04594, EC 3.1.3.73). Catalysed by ribonuclease H / adenosylcobalamin/alpha-ribazole phosphatase: NCTC7448_00078.
- (GlcA)2 (GlcNAc)1 (S)1 <=> (GlcA)1 (GlcNAc)1 (S)1. G13040 + H2O <=> G09660 + D-Glucuronate (R07818, EC 3.2.1.31). Catalysed by beta-glucuronidase: uidA.
- 5-Carboxy-2-pentenoyl-CoA <=> (3S)-3-Hydroxyadipyl-CoA. 5-Carboxy-2-pentenoyl-CoA + H2O <=> (3S)-3-Hydroxyadipyl-CoA (R06942, EC 4.2.1.17). Catalysed by enoyl-CoA hydratase: echA1.
- Glycine <=> Iminoglycine. Glycine + Oxygen <=> Iminoglycine + Hydrogen peroxide (R07463, EC 1.4.3.19). Catalysed by glycine oxidase: thiO_2 (NCTC7448_00655).
- (Z)-But-2-ene-1,2,3-tricarboxylate <=> (2S,3R)-3-Hydroxybutane-1,2,3-tricarboxylate. (2S,3R)-3-Hydroxybutane-1,2,3-tricarboxylate <=> (Z)-But-2-ene-1,2,3-tricarboxylate + H2O (R04425, EC 4.2.1.99). Catalysed by aconitate hydratase A / 2-methylisocitrate dehydratase: Acn.
- L-Leucine <=> 4-Methyl-2-oxopentanoate. L-Leucine + 2-Oxoglutarate <=> 4-Methyl-2-oxopentanoate + L-Glutamate (R01090, EC 2.6.1.42). Catalysed by branched-chain amino acid aminotransferase: ilvE.

The pathway described above: Metabolic pathways - Corynebacterium renale
KEGG pathway crl01100
